Steroid metabolism in Bacteroides caccae CL03T12C61
Subsystem of AGORA2 Bacteroides caccae CL03T12C61, a genome-scale metabolic model of Bacteroides caccae CL03T12C61, version 2.01. It holds 3 reactions and 5 genes.

- 11-deoxycorticosterone <-> 20-Hydroxy-3-oxopregn-4-en-21-al in the cytosol. 11-Deoxycorticosterone ketol-isomerase, encoded by HMPREF1061_RS16390 or fucI [WP_005680526.1].
- 3beta-hydroxyandrost-5-en-17-one 3-sulfate(1-) + H2O -> 3beta-hydroxyandrost-5-en-17-one + H+ + sulfate in the cytosol. Steryl-Sulfatase (EC 3.1.6.2), encoded by HMPREF1061_RS16235 or HMPREF1061_RS03830.
- estrone 3-sulfate(1-) + H2O -> Estrone cytosol + H+ + sulfate in the cytosol. Steryl-Sulfatase (EC 3.1.6.2), encoded by INE72_RS03645 [WP_005675212.1].